Pathway: Pantothenate and CoA biosynthesis - Methylomonas sp. EFPC1
KEGG pathway meep00770
Organism: Methylomonas sp. EFPC1 (Prokaryotes > Bacteria > other Gammaproteobacteria > Methylomonas)
The steps and any description are KEGG's general ones. This genome's genes are matched to them by orthology.
Only part of this genome's gene assignments is listed here.
Class: Metabolism > Metabolism of cofactors and vitamins

Coenzyme A biosynthesis, pantothenate => CoA (module M00120, complete in this genome)
1. Pantothenate => D-4'-Phosphopantothenate. Reaction R03018.
2. D-4'-Phosphopantothenate => (R)-4'-Phosphopantothenoyl-L-cysteine. CTP + D-4'-Phosphopantothenate + L-Cysteine <=> CMP + Diphosphate + (R)-4'-Phosphopantothenoyl-L-cysteine (R04231, EC 6.3.2.5). Catalysed by phosphopantothenoylcysteine decarboxylase / phosphopantothenate---cysteine ligase: coaBC (JWZ98_18975).
3. (R)-4'-Phosphopantothenoyl-L-cysteine => Pantetheine 4'-phosphate. (R)-4'-Phosphopantothenoyl-L-cysteine <=> Pantetheine 4'-phosphate + CO2 (R03269, EC 4.1.1.36). Catalysed by phosphopantothenoylcysteine decarboxylase / phosphopantothenate---cysteine ligase: coaBC.
4. Pantetheine 4'-phosphate <=> Dephospho-CoA. ATP + Pantetheine 4'-phosphate <=> Diphosphate + Dephospho-CoA (R03035, EC 2.7.7.3). Catalysed by pantetheine-phosphate adenylyltransferase: coaD (JWZ98_01870).
5. Dephospho-CoA => CoA. Reaction R00130.

Further reactions
3-Methyl-2-oxobutanoic acid => 2-Dehydropantoate. 5,10-Methylenetetrahydrofolate + 3-Methyl-2-oxobutanoic acid + H2O <=> Tetrahydrofolate + 2-Dehydropantoate (R01226, EC 2.1.2.11). Catalysed by 3-methyl-2-oxobutanoate hydroxymethyltransferase: panB (JWZ98_00905).
L-Aspartate => beta-Alanine. L-Aspartate <=> beta-Alanine + CO2 (R00489, EC 4.1.1.11). Catalysed by aspartate 1-decarboxylase: JWZ98_00895.
Pantetheine 4'-phosphate <=> Dephospho-CoA. Dephospho-CoA + H2O <=> Pantetheine 4'-phosphate + AMP (R03036, EC 3.6.1.9). Catalysed by nucleoside triphosphate diphosphatase: mazG (JWZ98_19235).
Pyruvate => (S)-2-Acetolactate. (S)-2-Acetolactate + CO2 <=> 2 Pyruvate (R00226, EC 2.2.1.6). Catalysed by acetolactate synthase I/III small subunit: ilvN (JWZ98_05425).
(S)-2-Acetolactate => (R)-2,3-Dihydroxy-3-methylbutanoate. (R)-2,3-Dihydroxy-3-methylbutanoate + NADP+ <=> (S)-2-Acetolactate + NADPH + H+ (R04439, EC 1.1.1.86). Catalysed by ketol-acid reductoisomerase: ilvC (JWZ98_05420).
(R)-2,3-Dihydroxy-3-methylbutanoate => 3-Methyl-2-oxobutanoic acid. (R)-2,3-Dihydroxy-3-methylbutanoate <=> 3-Methyl-2-oxobutanoic acid + H2O (R04441, EC 4.2.1.9). Catalysed by dihydroxy-acid dehydratase: ilvD (JWZ98_07405).

Modules complete in this genome
Valine/isoleucine biosynthesis, pyruvate => valine / 2-oxobutanoate => isoleucine (M00019)
Pantothenate biosynthesis, valine/L-aspartate => pantothenate (M00119)
Coenzyme A biosynthesis, pantothenate => CoA (M00120)
